filtered-Reactions.tbl (DriesClose/Validation-PaRMMoSaHN): guanosine nucleotides degradation II
Organism: an organism or community that the file does not name
18 reactions and 4 genes.

- H2O + AMP → Phosphate + Adenosine in the cytosol. Adenosine 5'-monophosphate phosphohydrolase (EC 3.1.3.5), encoded by HFBJIN_05475.
- H2O + CMP → Phosphate + Cytidine in the cytosol. Cytidine-5'-monophosphate phosphohydrolase (EC 3.1.3.5), encoded by HFBJIN_05475.
- H2O + UMP → Phosphate + Uridine in the cytosol. Uridine 5'-monophosphate phosphohydrolase (EC 3.1.3.5), encoded by HFBJIN_05475.
- H2O + IMP → Phosphate + Inosine in the cytosol. Inosine 5'-monophosphate phosphohydrolase (EC 3.1.3.5), encoded by HFBJIN_05475.
- H2O + GMP → Phosphate + Guanosine in the cytosol. Guanosine 5'-monophosphate phosphohydrolase (EC 3.1.3.5), encoded by HFBJIN_05475.
- H2O + dTMP → Phosphate + Thymidine in the cytosol. Thymidylate 5'-phosphohydrolase (EC 3.1.3.5), encoded by HFBJIN_05475.
- H2O + dCMP → Phosphate + Deoxycytidine in the cytosol. 2'-Deoxycytidine 5'-monophosphate phosphohydrolase (EC 3.1.3.5), encoded by HFBJIN_05475.
- H2O + H+ + Guanine → NH3 + XAN in the cytosol. Guanine aminohydrolase (EC 3.5.4.3), encoded by HFBJIN_10265.
- H2O + NAD + HYXN ⇌ H+ + NADH + XAN in the cytosol. hypoxanthine:NAD+ oxidoreductase (EC 1.17.1.4, 1.1.1.204), encoded by HFBJIN_10310 or HFBJIN_10325.
- H2O + NAD + XAN ⇌ H+ + NADH + Urate in the cytosol. xanthine:NAD+ oxidoreductase (EC 1.17.1.4, 1.1.1.204), encoded by HFBJIN_10310 or HFBJIN_10325.
- H2O + dGMP → Phosphate + Deoxyguanosine in the cytosol. 2'-Deoxyguanosine 5'-monophosphate phosphohydrolase (EC 3.1.3.5), encoded by HFBJIN_05475.
- H2O + dAMP → Phosphate + Deoxyadenosine in the cytosol. 2'-Deoxyadenosine 5'-monophosphate phosphohydrolase (EC 3.1.3.5), encoded by HFBJIN_05475.
- H2O + dUMP → Phosphate + Deoxyuridine in the cytosol. 2'-Deoxyuridine 5'-monophosphate phosphohydrolase (EC 3.1.3.5), encoded by HFBJIN_05475.
- H2O + Nicotinamide ribonucleotide → Phosphate + N-Ribosylnicotinamide in the cytosol. Nicotinamide ribonucleotide phosphohydrolase (EC 3.1.3.5), encoded by HFBJIN_05475.
- H2O + XMP → Phosphate + Xanthosine in the cytosol. Xanthosine 5'-phosphate phosphohydrolase (EC 3.1.3.5), encoded by HFBJIN_05475.
- H2O + Nicotinate ribonucleotide → Phosphate + Nicotinate D-ribonucleoside in the cytosol. Nicotinate D-ribonucleotide phosphohydrolase (EC 3.1.3.5), encoded by HFBJIN_05475.
- H2O + 5'-Ribonucleotide → Phosphate + H+ + Ribonucleoside in the cytosol. 5'-ribonucleotide phosphohydrolase (EC 3.1.3.5), encoded by HFBJIN_05475.
- H2O + dIMP → Phosphate + Deoxyinosine in the cytosol. 5'-nucleotidase (dIMP) (EC 3.1.3.5), encoded by HFBJIN_05475.

Genes: HFBJIN_05475, HFBJIN_10265, HFBJIN_10310, HFBJIN_10325